AGORA2 Bdellovibrio bacteriovorus W: genome-scale metabolic model of Bdellovibrio bacteriovorus W (version 2.01)
AGORA2 reconstructs the metabolism of human-associated microbes: drafts from KBase/ModelSEED refined with the DEMETER pipeline (Heinken et al. 2023, PMID 36658342).

The model has 1047 reactions, 1022 metabolites and 428 genes. Metabolites by compartment: cytosol 846, extracellular space 88, periplasm 88.

Subsystems (reactions, genes):
- Transport, periplasmatic: 177, 0
- Glycerophospholipid metabolism: 151, 17
- Fatty acid synthesis: 106, 9
- Exchange/demand reaction: 96, 98
- Nucleotide interconversion: 42, 20
- Lipopolysaccharide biosynthesis: 30, 13
- Ubiquinone and other terpenoid-quinone biosynthesis: 24, 5
- Valine, leucine, and isoleucine metabolism: 23, 19
- Glycolysis/gluconeogenesis: 23, 20
- Cell wall biosynthesis: 20, 17
- Peptide metabolism: 18, 4
- Citric acid cycle: 16, 13
- Arginine and proline metabolism: 16, 11
- NAD metabolism: 14, 7
- Methionine and cysteine metabolism: 12, 8
- Pyrimidine synthesis: 12, 15
- Purine synthesis: 11, 10
- Reactions with no subsystem: 11, 6
- Folate metabolism: 11, 6
- Pentose phosphate pathway: 11, 9
- Fatty acid oxidation: 10, 8
- Glycine, serine, alanine, and threonine metabolism: 10, 14
- Phenylalanine metabolism: 10, 7
- Vitamin B12 metabolism: 9, 1
- CoA synthesis: 9, 6
- Vitamin B2 metabolism: 9, 7
- Heme synthesis: 9, 8
- Vitamin B6 metabolism: 9, 7
- Purine catabolism: 8, 5
- Pyruvate metabolism: 8, 10
- Cholesterol metabolism: 8, 3
- Histidine metabolism: 8, 9
- Glutamate metabolism: 8, 5
- Butanoate metabolism: 7, 8
- Aminosugar metabolism: 7, 8
- Propanoate metabolism: 6, 8
- Glutathione metabolism: 5, 7
- Alanine and aspartate metabolism: 5, 6
- Pyrimidine catabolism: 5, 3
- Lysine metabolism: 5, 4
- Galactose metabolism: 5, 2
- Fructose and mannose metabolism: 5, 3
- Beta-alanine metabolism: 4, 2
- Squalene and cholesterol synthesis: 4, 3
- Terpenoid backbone biosynthesis: 4, 1
- Unassigned: 4, 3
- Starch and sucrose metabolism: 3, 1
- Glyoxylate and dicarboxylate metabolism: 3, 3
- Inositol phosphate metabolism: 3, 1
- ROS detoxification: 3, 5
- Thiamine metabolism: 3, 4
- Tyrosine metabolism: 2, 5
- Nucleotide sugar metabolism: 2, 2
- tRNA Charging: 2, 2
- Tetrahydrobiopterin metabolism: 2, 3
- Nucleotide salvage pathway: 2, 2
- Others: 2, 2
- Carbon fixation pathways in prokaryotes: 1, 2
- Pentose and glucuronate interconversions: 1, 1
- Tryptophan metabolism: 1, 4
- Biotin metabolism: 1, 2
- Aminobenzoate degradation: 1, 1
- Transport, extracellular: 1, 0
- Urea cycle: 1, 0
- Miscellaneous: 1, 2
- Biosynthesis of siderophore group nonribosomal peptides: 1, 1
- Nitrogen metabolism: 1, 1
- Oxidative phosphorylation: 1, 1
- Lipoate metabolism: 1, 1
- Selenoamino acid metabolism: 1, 1
- Plant polysaccharide degradation: 1, 0
- Sulfur metabolism: 1, 1